Sulfur cycle - Shewanella rhizosphaerae
KEGG pathway srhs01320
Organism: Shewanella rhizosphaerae (Prokaryotes > Bacteria > other Gammaproteobacteria > Shewanella)
Projected from a reference pathway through KEGG orthologs, so not all of it need apply to this organism.
Class: Pathway map

Assimilatory sulfate reduction, sulfate => H2S (module M00176, complete in this genome):
1) Sulfate => Adenylyl sulfate. ATP + Sulfate <=> Diphosphate + Adenylyl sulfate (R00529, EC 2.7.7.4). Catalysed by sulfate adenylyltransferase subunit 1: cysN (K0I63_07145); sulfate adenylyltransferase subunit 2: cysD (K0I63_07140).
2) Adenylyl sulfate => 3'-Phosphoadenylyl sulfate. ATP + Adenylyl sulfate <=> ADP + 3'-Phosphoadenylyl sulfate (R00509, EC 2.7.1.25). Catalysed by adenylylsulfate kinase: cysC (K0I63_07155).
3) 3'-Phosphoadenylyl sulfate => Sulfite. Thioredoxin + 3'-Phosphoadenylyl sulfate <=> Thioredoxin disulfide + Sulfite + Adenosine 3',5'-bisphosphate (R02021, EC 1.8.4.8). Catalysed by phosphoadenosine phosphosulfate reductase: K0I63_03440.
4) Sulfite => Hydrogen sulfide. Hydrogen sulfide + 3 NADP+ + 3 H2O <=> Sulfite + 3 NADPH + 3 H+ (R00858, EC 1.8.1.2). Catalysed by sulfite reductase (NADPH) flavoprotein alpha-component: K0I63_03430; sulfite reductase (NADPH) hemoprotein beta-component: cysI (K0I63_03435).

Further reactions:
  Thiosulfate => Tetrathionate. 2 Thiosulfate + 2 Ferricytochrome c <=> Tetrathionate + 2 Ferrocytochrome c (R00029, EC 1.8.2.2). Catalysed by thiosulfate dehydrogenase: K0I63_02655.
  Hydrogen sulfide => L-Cysteine. O-Acetyl-L-serine + Hydrogen sulfide <=> L-Cysteine + Acetate (R00897, EC 2.5.1.47). Catalysed by cysteine synthase: cysK (K0I63_12360).
  Links Tetrathionate and Thiosulfate. Tetrathionate + 2 e- <=> 2 Thiosulfate (R10150). Catalysed by tetrathionate reductase subunit A: ttrA (K0I63_01295); tetrathionate reductase subunit B: K0I63_01290.
  Links S,S-Dimethyl-beta-propiothetin and Acrylic acid + Dimethyl sulfide. S,S-Dimethyl-beta-propiothetin <=> Dimethyl sulfide + Acrylic acid (R02574, EC 4.4.1.3). Catalysed by dimethylpropiothetin dethiomethylase: K0I63_18480.

Modules complete in this genome:
  Cysteine biosynthesis, serine => cysteine (M00021)
  Assimilatory sulfate reduction, sulfate => H2S (M00176)
